Lysine biosynthesis in Corallococcus coralloides (strain ATCC 25202 / DSM 2259 / NBRC 100086 / M2)
Subsystem of Path2Models BMID000000141142, a genome-scale metabolic model of Corallococcus coralloides (strain ATCC 25202 / DSM 2259 / NBRC 100086 / M2). It holds 20 reactions and 25 genes.
The model assigns no subsystems; reactions are grouped by the KEGG pathway of their KEGG reaction, so a group may be only a fragment of its pathway. Arrows are two-way because the pipeline did not curate directions.

reaction | equation | compartment | EC | gene rule | PMID
ATP:L-aspartate 4-phosphotransferase | ATP + L-aspartate(1-) <-> 4-phosphonato-L-aspartic acid(2-) + ADP | intracellular | 2.7.2.4 | COCOR_00009 or COCOR_02555 or COCOR_04658 or COCOR_06423 | -
L-Aspartate-4-semialdehyde:NADP+ oxidoreductase (phosphorylating) | H(+) + 4-phosphonato-L-aspartic acid(2-) + NADPH <-> L-aspartate 4-semialdehyde + NADP(+) + phosphate | intracellular | 1.2.1.11 | COCOR_04993 or COCOR_05530 | -
L-Homoserine:NAD+ oxidoreductase | H(+) + NADH(2-) + L-aspartate 4-semialdehyde <-> L-homoserine zwitterion + NAD(+) | intracellular | 1.1.1.3 | COCOR_00009 or COCOR_05006 or COCOR_06423 | -
L-homoserine:NADP+ oxidoreductase | H(+) + L-aspartate 4-semialdehyde + NADPH <-> L-homoserine zwitterion + NADP(+) | intracellular | 1.1.1.3 | COCOR_00009 or COCOR_05006 or COCOR_06423 | -
LysW-gamma-L-alpha-aminoadipate 6-semialdehyde:NADP+ 6-oxidoreductase (phosphorylating) | H(+) + LysW-gamma-L-alpha-aminoadipyl 6-phosphate + NADPH <-> 2 H(+) + LysW-gamma-L-alpha-aminoadipate 6-semialdehyde + NADP(+) + phosphate | intracellular | 1.2.1.- | COCOR_02066 | -
2,3,4,5-Tetrahydrodipicolinate:NADP+ oxidoreductase | H(+) + NADPH + (S)-2,3-dihydrodipicolinate <-> (S)-2,3,4,5-tetrahydrodipicolinate(2-) + NADP(+) | intracellular | 1.3.1.26 | COCOR_04871 or COCOR_06474 | -
2,3,4,5-Tetrahydrodipicolinate:NAD+ oxidoreductase | H(+) + NADH(2-) + (S)-2,3-dihydrodipicolinate <-> (S)-2,3,4,5-tetrahydrodipicolinate(2-) + NAD(+) | intracellular | 1.3.1.26 | COCOR_04871 or COCOR_06474 | -
Succinyl-CoA:2,3,4,5-tetrahydropyridine-2,6-dicarboxylate N-succinyltransferase | H2O + (S)-2,3,4,5-tetrahydrodipicolinate(2-) + succinyl-CoA(5-) <-> CoA + L-2-succinylamino-6-oxoheptanedioate(3-) | intracellular | 2.3.1.117 | COCOR_07383 | -
N-Succinyl-L-2,6-diaminoheptanedioate:2-oxoglutarate amino-transferase | L-2-succinylamino-6-oxoheptanedioate(3-) + L-glutamate <-> N-(3-carboxylatopropionyl)-LL-2,6-diaminopimelate(2-) + 2-oxoglutarate | intracellular | 2.6.1.17 | COCOR_04252 | -
L-2-aminoadipate:2-oxoglutarate aminotransferase | 2-oxoglutarate + L-2-aminoadipate <-> 2-oxoadipate(2-) + L-glutamate | intracellular | 2.6.1.39 | COCOR_07829 | -
N-Succinyl-LL-2,6-diaminoheptanedioate amidohydrolase | succinate(2-) + (2S,6S)-2,6-diaminopimelic acid dizwitterion <-> N-(3-carboxylatopropionyl)-LL-2,6-diaminopimelate(2-) + H2O | intracellular | 3.5.1.18 | COCOR_07381 | -
L-aspartate-4-semialdehyde hydro-lyase [adding pyruvate and cyclizing; (2S,4S)-4-hydroxy-2,3,4,5-tetrahydrodipicolinate-forming] | pyruvate + L-aspartate 4-semialdehyde <-> H(+) + H2O + (4S)-4-hydroxy-2,3,4,5-tetrahydro-(2S)-dipicolinate | intracellular | 4.3.3.-, 4.3.3.7 | COCOR_06475 | -
LysW-gamma-L-lysine carboxypeptidase | H(+) + LysW-gamma-L-lysine + H2O <-> alpha-Aminoadipate carrier protein LysW + L-lysinium(1+) | intracellular | - | COCOR_02071 | -
LysW:L-2-aminoadipate ligase (ADP-forming) | alpha-Aminoadipate carrier protein LysW + L-2-aminoadipate + ATP <-> LysW-gamma-L-alpha-aminoadipate + ADP + phosphate | intracellular | 6.3.2.- | COCOR_02065 | -
ATP:LysW-gamma-L-alpha-aminoadipate 6-phosphotransferase | H(+) + LysW-gamma-L-alpha-aminoadipate + ATP <-> LysW-gamma-L-alpha-aminoadipyl 6-phosphate + ADP | intracellular | 2.7.2.- | COCOR_02070 | -
meso-2,6-diaminoheptanedioate carboxy-lyase (L-lysine-forming) | H(+) + meso-2,6-diaminopimelic acid dizwitterion <-> CO(2) + L-lysinium(1+) | intracellular | 4.1.1.20 | COCOR_03448 or COCOR_05708 or COCOR_06476 | -
UDP-N-acetylmuramoyl-L-alanyl-D-glutamyl-meso-2,6-diaminoheptanedioate:D-alanyl-D-alanine ligase(ADP-forming) | H(+) + UDP-N-acetylmuramoyl-L-alanyl-D-glutamyl-6-carboxy-L-lysyl-D-alanyl-D-alanine + ADP + phosphate <-> UDP-N-acetylmuramoyl-L-alanyl-D-gamma-glutamyl-meso-2,6-diaminoheptanedioate(4-) + ATP + D-alanyl-D-alanine | intracellular | 6.3.2.10, 6.3.2.15 | COCOR_06099 | -
UDP-N-acetylmuramoyl-L-alanyl-D-glutamate:(L)-meso-2,6-diaminoheptanedioate gamma-ligase (ADP-forming) | H(+) + UDP-N-acetylmuramoyl-L-alanyl-D-gamma-glutamyl-meso-2,6-diaminoheptanedioate(4-) + ADP + phosphate <-> ATP + meso-2,6-diaminopimelic acid dizwitterion + UDP-N-acetylmuramoyl-L-alanyl-D-glutamate(4-) | intracellular | 6.3.2.13 | COCOR_06100 | -
LL-2,6-Diaminoheptanedioate 2-epimerase | (2S,6S)-2,6-diaminopimelic acid dizwitterion <-> meso-2,6-diaminopimelic acid dizwitterion | intracellular | 5.1.1.7 | COCOR_02425 | -
2-Hydroxybutane-1,2,4-tricarboxylate hydro-lyase | H2O + but-1-ene-1,2,4-tricarboxylate <-> (2R)-homocitrate | intracellular | 4.2.1.114, 4.2.1.36, 4.2.1.79 | COCOR_01253 | -

Genes: COCOR_00009, COCOR_02555, COCOR_04658, COCOR_06423, COCOR_04993, COCOR_05530, COCOR_05006, COCOR_02071, COCOR_02066, COCOR_02070, COCOR_02065, COCOR_06099, COCOR_06475, COCOR_04871, COCOR_06474, COCOR_07383, COCOR_04252, COCOR_07381, COCOR_02425, COCOR_03448, COCOR_05708, COCOR_06476, COCOR_07829, COCOR_06100, COCOR_01253